One subsystem of The Consensus Genome-Scale Metabolic Model of Kluyveromyces marxianus (LabFisUFV/KmarxianusEthanol), a genome-scale metabolic model of Kluyveromyces marxianus: 4 reactions and 5 genes.

1. D-Mannose 6-phosphate 1,6-phosphomutase, EC 5.4.2.8
   D-mannose 6-phosphate <-> D-mannose 1-phosphate  (cytoplasm)
   Genes: COBRAProtein813 [KLMA_70034]

2. GTP:alpha-D-mannose-1-phosphate guanylyltransferase, EC 2.7.7.13
   D-mannose 1-phosphate + GTP -> diphosphate + GDP-alpha-D-mannose + 2 H+  (cytoplasm)
   Genes: COBRAProtein643 [KLMA_70082]

3. GDP-alpha-D-mannose[c]<=>GDP[c]+mannan[c]
   GDP-alpha-D-mannose <-> GDP + H+ + mannan  (cytoplasm)
   Genes: COBRAProtein70 [KLMA_10707] or COBRAProtein954 [KLMA_80049]

4. D-mannose-6-phosphate aldose-ketose-isomerase, EC 5.3.1.8
   D-mannose 6-phosphate <-> beta-D-fructose 6-phosphate + 2 H+  (cytoplasm)
   Genes: COBRAProtein743 [KLMA_50384]

Genes: COBRAProtein643, COBRAProtein813, COBRAProtein743, COBRAProtein70, COBRAProtein954

Subsystem: Fructose and mannose metabolism